Biosynthesis of cofactors - Herbinix luporum
KEGG pathway hsd01240
Organism: Herbinix luporum (Prokaryotes > Bacteria > Clostridia > Herbinix)
Genes are placed on KEGG's reference pathway by orthology. The organism may not use every step.
Class: Pathway map

[C1-unit interconversion, prokaryotes (module M00140, complete in this genome)]
1. Tetrahydrofolate => 5,10-Methylenetetrahydrofolate. 5,10-Methylenetetrahydrofolate + Glycine + H2O <=> Tetrahydrofolate + L-Serine (R00945, EC 2.1.2.1). Catalysed by glycine hydroxymethyltransferase: glyA (SD1D_0588).
2. 5,10-Methylenetetrahydrofolate <=> 5,10-Methenyltetrahydrofolate. 5,10-Methylenetetrahydrofolate + NADP+ <=> 5,10-Methenyltetrahydrofolate + NADPH (R01220, EC 1.5.1.5). Catalysed by methylenetetrahydrofolate dehydrogenase (NADP+) / methenyltetrahydrofolate cyclohydrolase: folD (SD1D_1093).
3. 5,10-Methenyltetrahydrofolate <=> 10-Formyltetrahydrofolate. 5,10-Methenyltetrahydrofolate + H2O <=> 10-Formyltetrahydrofolate + H+ (R01655, EC 3.5.4.9). Catalysed by methylenetetrahydrofolate dehydrogenase (NADP+) / methenyltetrahydrofolate cyclohydrolase: folD.
4. 10-Formyltetrahydrofolate => Tetrahydrofolate. Tetrahydrofolate + Formate + ATP <=> ADP + Orthophosphate + 10-Formyltetrahydrofolate (R00943, EC 6.3.4.3). Catalysed by formate--tetrahydrofolate ligase: fhs (SD1D_0937).

[Riboflavin biosynthesis, plants and bacteria, GTP => riboflavin/FMN/FAD (module M00125, partly present)]
1. GTP => 2,5-Diamino-6-(5-phospho-D-ribosylamino)pyrimidin-4(3H)-one. GTP + 4 H2O <=> Formate + 2,5-Diamino-6-(5-phospho-D-ribosylamino)pyrimidin-4(3H)-one + 2 Orthophosphate (R00425, EC 3.5.4.25). Catalysed by 3,4-dihydroxy 2-butanone 4-phosphate synthase / GTP cyclohydrolase II: ribBA (SD1D_1362).
2. 2,5-Diamino-6-(5-phospho-D-ribosylamino)pyrimidin-4(3H)-one => 5-Amino-6-(5'-phosphoribosylamino)uracil. 2,5-Diamino-6-(5-phospho-D-ribosylamino)pyrimidin-4(3H)-one + H2O <=> 5-Amino-6-(5'-phosphoribosylamino)uracil + Ammonia (R03459, EC 3.5.4.26). Catalysed by diaminohydroxyphosphoribosylaminopyrimidine deaminase / 5-amino-6-(5-phosphoribosylamino)uracil reductase: ribD (SD1D_1364).
3. 5-Amino-6-(5'-phosphoribosylamino)uracil => 5-Amino-6-(5'-phospho-D-ribitylamino)uracil. 5-Amino-6-(5'-phospho-D-ribitylamino)uracil + NADP+ <=> 5-Amino-6-(5'-phosphoribosylamino)uracil + NADPH + H+ (R03458, EC 1.1.1.193). Catalysed by diaminohydroxyphosphoribosylaminopyrimidine deaminase / 5-amino-6-(5-phosphoribosylamino)uracil reductase: ribD.
4. 5-Amino-6-(5'-phospho-D-ribitylamino)uracil => 5-Amino-6-(1-D-ribitylamino)uracil. Reaction R07280. No gene is listed for this step.
5. New starting compound: D-Ribulose 5-phosphate => L-3,4-Dihydroxybutan-2-one 4-phosphate. D-Ribulose 5-phosphate <=> L-3,4-Dihydroxybutan-2-one 4-phosphate + Formate (R07281, EC 4.1.99.12). Catalysed by 3,4-dihydroxy 2-butanone 4-phosphate synthase / GTP cyclohydrolase II: ribBA.
6. 5-Amino-6-(1-D-ribitylamino)uracil + L-3,4-Dihydroxybutan-2-one 4-phosphate => 6,7-Dimethyl-8-(D-ribityl)lumazine. 5-Amino-6-(1-D-ribitylamino)uracil + L-3,4-Dihydroxybutan-2-one 4-phosphate <=> 6,7-Dimethyl-8-(D-ribityl)lumazine + 2 H2O + Orthophosphate (R04457, EC 2.5.1.78). Catalysed by 6,7-dimethyl-8-ribityllumazine synthase: ribH (SD1D_1361).
7. 6,7-Dimethyl-8-(D-ribityl)lumazine => Riboflavin. 2 6,7-Dimethyl-8-(D-ribityl)lumazine <=> Riboflavin + 5-Amino-6-(1-D-ribitylamino)uracil (R00066, EC 2.5.1.9). Catalysed by riboflavin synthase: SD1D_1363.
8. Riboflavin => FMN. ATP + Riboflavin <=> ADP + FMN (R00549, EC 2.7.1.26). Catalysed by riboflavin kinase / FMN adenylyltransferase: SD1D_0917.
9. FMN => FAD. ATP + FMN <=> Diphosphate + FAD (R00161, EC 2.7.7.2). Catalysed by riboflavin kinase / FMN adenylyltransferase: SD1D_0917.

[Thiamine biosynthesis, prokaryotes, AIR (+ DXP/tyrosine) => TMP/TPP (module M00127, partly present)]
1. Sulfur-carrier protein => Adenylyl-[sulfur-carrier protein]. Reaction R07459. No gene is listed for this step.
2. Adenylyl-[sulfur-carrier protein] => Thiocarboxy-[sulfur-carrier protein]. [Enzyme]-S-sulfanylcysteine + Adenylyl-[sulfur-carrier protein] + Reduced acceptor <=> AMP + Thiocarboxy-[sulfur-carrier protein] + [Enzyme]-cysteine + Acceptor (R07461, EC 2.8.1.4). Catalysed by tRNA uracil 4-sulfurtransferase: thiI (SD1D_1623).
3. New starting compound: L-Tyrosine => Iminoglycine. L-Tyrosine + S-Adenosyl-L-methionine + Reduced acceptor <=> Iminoglycine + 4-Cresol + 5'-Deoxyadenosine + L-Methionine + Acceptor (R10246, EC 4.1.99.19). Catalysed by 2-iminoacetate synthase: SD1D_1429, SD1D_2282.
4. 1-Deoxy-D-xylulose 5-phosphate + Iminoglycine + Thiocarboxy-[sulfur-carrier protein] => 2-[(2R,5Z)-2-Carboxy-4-methylthiazol-5(2H)-ylidene]ethyl phosphate. 1-Deoxy-D-xylulose 5-phosphate + Iminoglycine + Thiocarboxy-[sulfur-carrier protein] <=> 2-[(2R,5Z)-2-Carboxy-4-methylthiazol-5(2H)-ylidene]ethyl phosphate + Sulfur-carrier protein + 2 H2O (R10247, EC 2.8.1.10). Catalysed by thiazole synthase: thiG (SD1D_1430).
5. 2-[(2R,5Z)-2-Carboxy-4-methylthiazol-5(2H)-ylidene]ethyl phosphate => 2-(2-Carboxy-4-methylthiazol-5-yl)ethyl phosphate. Reaction R09977. No gene is listed for this step.
6. New starting compound: Aminoimidazole ribotide => 4-Amino-2-methyl-5-(phosphooxymethyl)pyrimidine. Aminoimidazole ribotide + S-Adenosyl-L-methionine <=> 4-Amino-2-methyl-5-(phosphooxymethyl)pyrimidine + 5'-Deoxyadenosine + L-Methionine + Formate + CO (R03472, EC 4.1.99.17). Catalysed by phosphomethylpyrimidine synthase: thiC (SD1D_1347).
7. 4-Amino-2-methyl-5-(phosphooxymethyl)pyrimidine => 4-Amino-5-hydroxymethyl-2-methylpyrimidine diphosphate. ATP + 4-Amino-2-methyl-5-(phosphooxymethyl)pyrimidine <=> ADP + 4-Amino-5-hydroxymethyl-2-methylpyrimidine diphosphate (R04509, EC 2.7.4.7). Catalysed by hydroxymethylpyrimidine/phosphomethylpyrimidine kinase: thiDE (SD1D_1262).
8. 4-Amino-5-hydroxymethyl-2-methylpyrimidine diphosphate + 2-(2-Carboxy-4-methylthiazol-5-yl)ethyl phosphate => Thiamin monophosphate. 4-Amino-5-hydroxymethyl-2-methylpyrimidine diphosphate + 2-(2-Carboxy-4-methylthiazol-5-yl)ethyl phosphate <=> Thiamin monophosphate + Diphosphate + CO2 (R10712, EC 2.5.1.3). Catalysed by thiamine-phosphate pyrophosphorylase: thiE_thiC (SD1D_1348), thiE (SD1D_1428).
9. Thiamin monophosphate => Thiamin diphosphate. Reaction R00617. No gene is listed for this step.

[De novo pyrimidine biosynthesis, glutamine (+ PRPP) => UMP (module M00051, partly present)]
1. L-Glutamine => Carbamoyl phosphate. 2 ATP + L-Glutamine + HCO3- + H2O <=> 2 ADP + Orthophosphate + L-Glutamate + Carbamoyl phosphate (R00575, EC 6.3.5.5). Catalysed by carbamoyl-phosphate synthase large subunit: carB (SD1D_2377).
2. Carbamoyl phosphate => N-Carbamoyl-L-aspartate. Carbamoyl phosphate + L-Aspartate <=> Orthophosphate + N-Carbamoyl-L-aspartate (R01397, EC 2.1.3.2). Catalysed by aspartate carbamoyltransferase catalytic subunit: pyrB (SD1D_0940); aspartate carbamoyltransferase regulatory subunit: SD1D_0939.
3. N-Carbamoyl-L-aspartate => (S)-Dihydroorotate. (S)-Dihydroorotate + H2O <=> N-Carbamoyl-L-aspartate (R01993, EC 3.5.2.3). Catalysed by dihydroorotase: pyrC (SD1D_1761).
4. (S)-Dihydroorotate => Orotate. (S)-Dihydroorotate + NAD+ <=> Orotate + H+ + NADH (R01869, EC 1.3.1.14). Catalysed by dihydroorotate dehydrogenase electron transfer subunit: SD1D_1754; dihydroorotate dehydrogenase (NAD+) catalytic subunit: pyrD (SD1D_1753).
5. Orotate + 5-Phospho-alpha-D-ribose 1-diphosphate => Orotidine 5'-phosphate. Orotidine 5'-phosphate + Diphosphate <=> Orotate + 5-Phospho-alpha-D-ribose 1-diphosphate (R01870, EC 2.4.2.10). Catalysed by orotate phosphoribosyltransferase: pyrE (SD1D_1752).
6. Orotidine 5'-phosphate => UMP. Orotidine 5'-phosphate <=> UMP + CO2 (R00965, EC 4.1.1.23). Catalysed by orotidine-5'-phosphate decarboxylase: pyrF (SD1D_1760).

[Pimeloyl-ACP biosynthesis, BioC-BioH pathway, malonyl-ACP => pimeloyl-ACP (module M00572, partly present)]
1. Malonyl-[acyl-carrier protein] => Malonyl-[acp] methyl ester. Reaction R09543. No gene is listed for this step.
2. Malonyl-[acp] methyl ester => 3-Ketoglutaryl-[acp] methyl ester. Malonyl-[acp] methyl ester + Malonyl-[acyl-carrier protein] <=> 3-Ketoglutaryl-[acp] methyl ester + CO2 + Acyl-carrier protein (R10115, EC 2.3.1.179). Catalysed by 3-oxoacyl-[acyl-carrier-protein] synthase II: fabF (SD1D_1847).
3. 3-Ketoglutaryl-[acp] methyl ester => 3-Hydroxyglutaryl-[acp] methyl ester. 3-Ketoglutaryl-[acp] methyl ester + NADPH + H+ <=> 3-Hydroxyglutaryl-[acp] methyl ester + NADP+ (R10116, EC 1.1.1.100). Catalysed by 3-oxoacyl-[acyl-carrier protein] reductase: fabG (SD1D_0221), SD1D_0356, fabG2 (SD1D_1848).
4. 3-Hydroxyglutaryl-[acp] methyl ester => Enoylglutaryl-[acp] methyl ester. 3-Hydroxyglutaryl-[acp] methyl ester <=> Enoylglutaryl-[acp] methyl ester + H2O (R10117, EC 4.2.1.59). Catalysed by 3-hydroxyacyl-[acyl-carrier-protein] dehydratase: SD1D_1845.
5. Enoylglutaryl-[acp] methyl ester => Glutaryl-[acp] methyl ester. Reaction R10118. No gene is listed for this step.
6. Glutaryl-[acp] methyl ester => 3-Ketopimeloyl-[acp] methyl ester. Glutaryl-[acp] methyl ester + Malonyl-[acyl-carrier protein] <=> 3-Ketopimeloyl-[acp] methyl ester + CO2 + Acyl-carrier protein (R10119, EC 2.3.1.179). Catalysed by 3-oxoacyl-[acyl-carrier-protein] synthase II: fabF.
7. 3-Ketopimeloyl-[acp] methyl ester => 3-Hydroxypimeloyl-[acp] methyl ester. 3-Ketopimeloyl-[acp] methyl ester + NADPH + H+ <=> 3-Hydroxypimeloyl-[acp] methyl ester + NADP+ (R10120, EC 1.1.1.100). Catalysed by 3-oxoacyl-[acyl-carrier protein] reductase: fabG, SD1D_0356, fabG2.
8. 3-Hydroxypimeloyl-[acp] methyl ester => Enoylpimeloyl-[acp] methyl ester. 3-Hydroxypimeloyl-[acp] methyl ester <=> Enoylpimeloyl-[acp] methyl ester + H2O (R10121, EC 4.2.1.59). Catalysed by 3-hydroxyacyl-[acyl-carrier-protein] dehydratase: SD1D_1845.
9. Enoylpimeloyl-[acp] methyl ester => Pimeloyl-[acyl-carrier protein] methyl ester. Reaction R10122. No gene is listed for this step.
10. Pimeloyl-[acyl-carrier protein] methyl ester => Pimeloyl-[acyl-carrier protein]. Reaction R09725. No gene is listed for this step.

[NAD biosynthesis, aspartate => quinolinate => NAD (module M00115, partly present)]
1. L-Aspartate => Iminoaspartate. Reaction R00481 or R07410 or R07407. No gene is listed for this step.
2. Iminoaspartate => Quinolinate. Quinolinate + 2 H2O + Orthophosphate <=> Iminoaspartate + Glycerone phosphate (R04292, EC 2.5.1.72). Catalysed by quinolinate synthase: nadA (SD1D_1357).
3. Quinolinate => Nicotinate D-ribonucleotide. Nicotinate D-ribonucleotide + Diphosphate + CO2 <=> Quinolinate + 5-Phospho-alpha-D-ribose 1-diphosphate (R03348, EC 2.4.2.19). Catalysed by nicotinate-nucleotide pyrophosphorylase (carboxylating): nadC (SD1D_1356).
4. Nicotinate D-ribonucleotide => Deamino-NAD+. ATP + Nicotinate D-ribonucleotide <=> Diphosphate + Deamino-NAD+ (R03005, EC 2.7.7.18). Catalysed by nicotinate-nucleotide adenylyltransferase: SD1D_0955.
5. Deamino-NAD+ => NAD+. ATP + Deamino-NAD+ + L-Glutamine + H2O <=> AMP + Diphosphate + NAD+ + L-Glutamate (R00257, EC 6.3.5.1). Catalysed by NAD+ synthase (glutamine-hydrolysing): SD1D_1956.

[Coenzyme A biosynthesis, pantothenate => CoA (module M00120, partly present)]
1. Pantothenate => D-4'-Phosphopantothenate. ATP + Pantothenate <=> ADP + D-4'-Phosphopantothenate (R03018, EC 2.7.1.33). Catalysed by type III pantothenate kinase: coaX (SD1D_2111).
2. D-4'-Phosphopantothenate => (R)-4'-Phosphopantothenoyl-L-cysteine. CTP + D-4'-Phosphopantothenate + L-Cysteine <=> CMP + Diphosphate + (R)-4'-Phosphopantothenoyl-L-cysteine (R04231, EC 6.3.2.5). Catalysed by phosphopantothenate---cysteine ligase (CTP): SD1D_1888.
3. (R)-4'-Phosphopantothenoyl-L-cysteine => Pantetheine 4'-phosphate. Reaction R03269. No gene is listed for this step.
4. Pantetheine 4'-phosphate => Dephospho-CoA. ATP + Pantetheine 4'-phosphate <=> Diphosphate + Dephospho-CoA (R03035, EC 2.7.7.3). Catalysed by pantetheine-phosphate adenylyltransferase: coaD (SD1D_1653).
5. Dephospho-CoA => CoA. ATP + Dephospho-CoA <=> ADP + CoA (R00130, EC 2.7.1.24). Catalysed by dephospho-CoA kinase: SD1D_1631.

[Further reactions]
  L-Glutamate => L-Glutamyl-tRNA(Glu). tRNA(Glu) + L-Glutamate + ATP <=> L-Glutamyl-tRNA(Glu) + Diphosphate + AMP (R05578, EC 6.1.1.17). Catalysed by glutamyl-tRNA synthetase: gltX (SD1D_2224).
  L-Formylkynurenine => L-Kynurenine. L-Formylkynurenine + H2O <=> Formate + L-Kynurenine (R01959, EC 3.5.1.9). Catalysed by arylformamidase: SD1D_0997.
  Dihydropteroate => Dihydrofolate. ATP + Dihydropteroate + L-Glutamate <=> ADP + Orthophosphate + Dihydrofolate (R02237, EC 6.3.2.12, 6.3.2.17). Catalysed by dihydrofolate synthase / folylpolyglutamate synthase: SD1D_1589.
  Dihydrofolate <=> Tetrahydrofolate. Tetrahydrofolate + NAD+ <=> Dihydrofolate + NADH + H+ (R00936, EC 1.5.1.3). Catalysed by dihydrofolate reductase: SD1D_0457.
  Dihydrofolate <=> Tetrahydrofolate. Tetrahydrofolate + NADP+ <=> Dihydrofolate + NADPH + H+ (R00939, EC 1.5.1.3). Catalysed by dihydrofolate reductase: SD1D_0457.
  2-Oxo-3-hydroxy-4-phosphobutanoate <=> O-Phospho-4-hydroxy-L-threonine. O-Phospho-4-hydroxy-L-threonine + 2-Oxoglutarate <=> 2-Oxo-3-hydroxy-4-phosphobutanoate + L-Glutamate (R05085, EC 2.6.1.52). Catalysed by phosphoserine aminotransferase: serC (SD1D_1859).
  Thiamine => Thiamin diphosphate. ATP + Thiamine <=> AMP + Thiamin diphosphate (R00619, EC 2.7.6.2). Catalysed by thiamine pyrophosphokinase: SD1D_0809.
  Dethiobiotin => Biotin. Dethiobiotin + Sulfur donor + 2 S-Adenosyl-L-methionine + 2 e- + 2 H+ <=> Biotin + 2 L-Methionine + 2 5'-Deoxyadenosine (R01078, EC 2.8.1.6). Catalysed by biotin synthase: SD1D_2281.
  L-Valine <=> 3-Methyl-2-oxobutanoic acid. L-Valine + 2-Oxoglutarate <=> 3-Methyl-2-oxobutanoic acid + L-Glutamate (R01214, EC 2.6.1.42). Catalysed by branched-chain amino acid aminotransferase: ilvK (SD1D_0459).
  3-Aminopropanal => beta-Alanine. 3-Aminopropanal + NAD+ + H2O <=> beta-Alanine + NADH + H+ (R00904, EC 1.2.1.3). Catalysed by aldehyde dehydrogenase (NAD+): ywdH (SD1D_0518).
  AMP => ADP. ATP + AMP <=> 2 ADP (R00127, EC 2.7.4.3). Catalysed by adenylate kinase: adk (SD1D_0338).
  UMP <=> UDP. ATP + UMP <=> ADP + UDP (R00158, EC 2.7.4.22). Catalysed by uridylate kinase: pyrH (SD1D_0881).
  Phylloquinone => Phylloquinol. Phylloquinone + NADH + H+ <=> Phylloquinol + NAD+ (R03816, EC 1.6.5.2). Catalysed by NAD(P)H dehydrogenase (quinone): SD1D_1244.
  4-Methyl-5-(2-phosphooxyethyl)thiazole + 4-Amino-5-hydroxymethyl-2-methylpyrimidine diphosphate => Thiamin monophosphate. 4-Amino-5-hydroxymethyl-2-methylpyrimidine diphosphate + 4-Methyl-5-(2-phosphooxyethyl)thiazole <=> Diphosphate + Thiamin monophosphate (R03223, EC 2.5.1.3). Catalysed by thiamine-phosphate pyrophosphorylase: thiE_thiC, thiE.
  Menaquinone => Menaquinol. Menaquinone + H+ + NADH <=> Menaquinol + NAD+ (R02964, EC 1.6.5.2). Catalysed by NAD(P)H dehydrogenase (quinone): SD1D_1244.
  NAD+ => NADP+. ATP + NAD+ <=> ADP + NADP+ (R00104, EC 2.7.1.23). Catalysed by NAD+ kinase: ppnK (SD1D_1722).
  Dihydrofolate <=> Folate. Dihydrofolate + NAD+ <=> Folate + NADH + H+ (R02235, EC 1.5.1.3). Catalysed by dihydrofolate reductase: SD1D_0457.
  Folate => Tetrahydrofolate. Tetrahydrofolate + 2 NAD+ <=> Folate + 2 NADH + 2 H+ (R00937, EC 1.5.1.3). Catalysed by dihydrofolate reductase: SD1D_0457.
  Tetrahydrofolate <=> THF-L-glutamate. ATP + Tetrahydrofolate + L-Glutamate <=> ADP + Orthophosphate + THF-L-glutamate (R00942, EC 6.3.2.17). Catalysed by dihydrofolate synthase / folylpolyglutamate synthase: SD1D_1589.
  Folate => Tetrahydrofolate. Tetrahydrofolate + 2 NADP+ <=> Folate + 2 NADPH + 2 H+ (R00940, EC 1.5.1.3). Catalysed by dihydrofolate reductase: SD1D_0457.
  Dihydrofolate <=> Folate. Dihydrofolate + NADP+ <=> Folate + NADPH + H+ (R02236, EC 1.5.1.3). Catalysed by dihydrofolate reductase: SD1D_0457.
  4-Amino-5-hydroxymethyl-2-methylpyrimidine => 4-Amino-2-methyl-5-(phosphooxymethyl)pyrimidine. ATP + 4-Amino-5-hydroxymethyl-2-methylpyrimidine <=> ADP + 4-Amino-2-methyl-5-(phosphooxymethyl)pyrimidine (R03471, EC 2.7.1.49). Catalysed by hydroxymethylpyrimidine/phosphomethylpyrimidine kinase: thiDE.
  5-(2-Hydroxyethyl)-4-methylthiazole => 4-Methyl-5-(2-phosphooxyethyl)thiazole. ATP + 5-(2-Hydroxyethyl)-4-methylthiazole <=> ADP + 4-Methyl-5-(2-phosphooxyethyl)thiazole (R04448, EC 2.7.1.50). Catalysed by hydroxyethylthiazole kinase: SD1D_1350.
  Enzyme N6-(dihydrolipoyl)lysine <=> Enzyme N6-(lipoyl)lysine. Enzyme N6-(dihydrolipoyl)lysine + NAD+ <=> Enzyme N6-(lipoyl)lysine + NADH + H+ (R07618, EC 1.8.1.4). Catalysed by dihydrolipoyl dehydrogenase: SD1D_1811.
  Pyridoxal <=> Pyridoxal phosphate. ATP + Pyridoxal <=> ADP + Pyridoxal phosphate (R00174, EC 2.7.1.35). Catalysed by pyridoxine kinase: SD1D_1215.
  L-Methionine => S-Adenosyl-L-methionine. Orthophosphate + Diphosphate + S-Adenosyl-L-methionine <=> ATP + L-Methionine + H2O (R00177, EC 2.5.1.6). Catalysed by S-adenosylmethionine synthetase: metK (SD1D_2369).
  Nicotinate => Nicotinate D-ribonucleotide. Nicotinate D-ribonucleotide + Diphosphate + ADP + Orthophosphate <=> Nicotinate + 5-Phospho-alpha-D-ribose 1-diphosphate + ATP + H2O + H+ (R01724, EC 6.3.4.21). Catalysed by nicotinate phosphoribosyltransferase: pncB (SD1D_2331).
  Pyridoxine <=> Pyridoxine phosphate. ATP + Pyridoxine <=> ADP + Pyridoxine phosphate (R01909, EC 2.7.1.35). Catalysed by pyridoxine kinase: SD1D_1215.
  L-Cysteine => [Enzyme]-S-sulfanylcysteine. [Enzyme]-cysteine + L-Cysteine <=> [Enzyme]-S-sulfanylcysteine + L-Alanine (R07460, EC 2.8.1.7). Catalysed by cysteine desulfurase: SD1D_1624, iscS (SD1D_1772).
  Octanoic acid => [Lipoyl-carrier protein E2]-N6-octanoyl-L-lysine. ATP + Octanoic acid + Lipoyl-carrier protein E2 <=> [Lipoyl-carrier protein E2]-N6-octanoyl-L-lysine + AMP + Diphosphate (R12429, EC 6.3.1.20). Catalysed by lipoate---protein ligase: SD1D_1812.
  7,8-Dihydrobiopterin => Tetrahydrobiopterin. Tetrahydrobiopterin + NADP+ <=> 7,8-Dihydrobiopterin + NADPH + H+ (R11765, EC 1.5.1.3). Catalysed by dihydrofolate reductase: SD1D_0457.
  THF-polyglutamate <=> THF-polyglutamate. ATP + THF-polyglutamate(n) + L-Glutamate <=> ADP + Orthophosphate + THF-polyglutamate(n+1) (R04241, EC 6.3.2.17). Catalysed by dihydrofolate synthase / folylpolyglutamate synthase: SD1D_1589.

[Modules complete in this genome]
  C1-unit interconversion, prokaryotes (M00140)
